One subsystem of bin.4.permissive (franciscozorrilla/metaGEM), a genome-scale metabolic model of an organism or community that the file does not name: 7 reactions and 5 genes.
The model file names no subsystems; reactions are grouped by the subsystem or pathway that their identifiers have in BiGG, VMH, KEGG or MetaCyc, so a group may be only a fragment of its pathway.

1. Aspartate kinase, EC 2.7.2.4
   L-Aspartate + ATP <=> 4-Phospho-L-aspartate + ADP  (cytosol)
   Genes: NODE_239_length_3152_cov_1_518889

2. Aspartate-semialdehyde dehydrogenase, EC 1.2.1.11
   L-Aspartate 4-semialdehyde + NADP+ + Phosphate <=> 4-Phospho-L-aspartate + H+ + NADPH  (cytosol)
   Genes: NODE_228_length_3256_cov_2_228679

3. Diaminopimelate epimerase, EC 5.1.1.7
   LL-2,6-Diaminoheptanedioate <=> Meso-2,6-Diaminoheptanedioate  (cytosol)
   Genes: NODE_462_length_1724_cov_2_812463

4. Diaminopimelate decarboxylase, EC 4.1.1.20
   Meso-2,6-Diaminoheptanedioate + H+ => CO2 + L-Lysine  (cytosol)
   Genes: NODE_493_length_1509_cov_2_800550

5. Homoserine dehydrogenase (NADPH), EC 1.1.1.3
   L-Homoserine + NADP+ <=> L-Aspartate 4-semialdehyde + H+ + NADPH  (cytosol)

6. Dihydrodipicolinate synthase
   L-Aspartate 4-semialdehyde + Pyruvate => 2,3-Dihydrodipicolinate + H+ + 2 H2O  (cytosol)
   Genes: NODE_207_length_3448_cov_2_290893

7. Dihydrodipicolinate reductase (NADPH), EC 1.3.1.26
   2,3-Dihydrodipicolinate + H+ + NADPH => NADP+ + 2,3,4,5-Tetrahydrodipicolinate  (cytosol)
   Genes: NODE_207_length_3448_cov_2_290893

Genes: NODE_228_length_3256_cov_2_228679, NODE_239_length_3152_cov_1_518889, NODE_493_length_1509_cov_2_800550, NODE_462_length_1724_cov_2_812463, NODE_207_length_3448_cov_2_290893

Subsystem: Threonine and Lysine Metabolism